YL44 (AGStecher/OMM12-Resource): sucrose biosynthesis III
Organism: Akkermansia muciniphila
4 reactions and 1 gene.

- D-glucose-6-phosphate ⇌ D-fructose-6-phosphate in the cytosol. D-glucose-6-phosphate aldose-ketose-isomerase (EC 5.3.1.9), encoded by QQR34054_1.
- beta-D-Glucose 6-phosphate ⇌ D-fructose-6-phosphate in the cytosol. beta-D-Glucose 6-phosphate ketol-isomerase (EC 5.3.1.9), encoded by QQR34054_1.
- D-glucose-6-phosphate ⇌ beta-D-Glucose 6-phosphate in the cytosol. alpha-D-Glucose 6-phosphate ketol-isomerase (EC 5.3.1.9), encoded by QQR34054_1.
- 6-O-phosphonato-alpha-D-glucopyranose ⇌ 6-O-phosphonato-beta-D-fructofuranose in the cytosol. alpha-D-Glucose 6-phosphate ketol-isomerase (EC 5.3.1.9), encoded by QQR34054_1.